Benzoate degradation in Acinetobacter baumannii AB0057
Subsystem of AGORA2 Acinetobacter baumannii AB0057, a genome-scale metabolic model of Acinetobacter baumannii AB0057, version 2.01. It holds 11 reactions and 16 genes.

1. 2-Oxo-2,5-dihydrofuran-5-acetate delta3-delat2-isomerase (25K5O2AI), EC 5.3.3.4
   Muconolactone <-> 5-Oxo-4,5-dihydrofuran-2-acetate  (cytosol)
   Genes: g.1744.peg.1974

2. 3-oxoadipate enol-lactone hydrolase (OXOAEL), EC 3.1.1.24
   5-Oxo-4,5-dihydrofuran-2-acetate + H2O -> 3-Oxoadipate + H+  (cytosol)
   Genes: g.1744.peg.1359 or g.1744.peg.1908

3. protocatechuate 3,4-dioxygenase (34DCCBR), EC 1.13.11.3
   Protocatechuate + O2 -> 3-Carboxy-cis,cis-muconate + 2 H+  (cytosol)
   Genes: g.1744.peg.1498 or g.1744.peg.1195

4. 2-Carboxy-2,5-dihydro-5-oxofuran-2-acetate lyase (decyclizing) (PCAB), EC 5.5.1.2
   2-Carboxy-2,5-dihydro-5-oxofuran-2-acetate <-> 3-Carboxy-cis,cis-muconate + H+  (cytosol)
   Genes: g.1744.peg.1324

5. 3-oxoadipyl-CoA thiolase (3OXCOAT), EC 2.3.1.174
   CoA + 3-Oxoadipyl-CoA -> Acetyl-CoA + Succinyl-CoA  (cytosol)

6. benzoate 1,2-dioxygenase (BZ12DOX), EC 1.14.12.10
   benzoate + H+ + NADH + O2 -> cis-1,2-dihydroxycyclohexa-3,5-diene-1-carboxylate + NAD+  (cytosol)
   Genes: g.1744.peg.836 or (g.1744.peg.738 or g.1744.peg.1511 or g.1744.peg.1386)

7. 1,2-dihydrodihydroxybenzoate dehydrogenase (BZDIOLDH), EC 1.3.1.25
   cis-1,2-dihydroxycyclohexa-3,5-diene-1-carboxylate + NAD+ -> Catechol + CO2 + H+ + NADH  (cytosol)
   Genes: g.1744.peg.798

8. catechol 1,2-dioxygenase (CATDOX), EC 1.13.11.1
   Catechol + O2 -> cis,cis-Muconate + H+  (cytosol)
   Genes: g.1744.peg.1547 or g.1744.peg.1547

9. muconate cycloisomerase (MUCCYCI), EC 5.5.1.1
   cis,cis-Muconate + H+ <-> mucolactone  (cytosol)
   Genes: g.1744.peg.1317

10. Benzoate 1,2-dioxygenase, NADP (BZ12DOXy), EC 1.14.12.10
   benzoate + H+ + NADPH + O2 -> cis-1,2-dihydroxycyclohexa-3,5-diene-1-carboxylate + NADP+  (cytosol)
   Genes: g.1744.peg.836 or (g.1744.peg.1386 or g.1744.peg.738 or g.1744.peg.1511)

11. 4-carboxymuconolactone decarboxylase (CMLDC), EC 4.1.1.44
   2-Carboxy-2,5-dihydro-5-oxofuran-2-acetate + H+ -> 5-Oxo-4,5-dihydrofuran-2-acetate + CO2  (cytosol)
   Genes: g.1744.peg.1204 or g.1744.peg.675 or g.1744.peg.1668

Genes: g.1744.peg.1974, g.1744.peg.1498, g.1744.peg.1195, g.1744.peg.836, g.1744.peg.738, g.1744.peg.1511, g.1744.peg.1386, g.1744.peg.798, g.1744.peg.1547, g.1744.peg.1204, g.1744.peg.675, g.1744.peg.1668, g.1744.peg.1317, g.1744.peg.1359, g.1744.peg.1908, g.1744.peg.1324